Cardiolipin Biosynthesis CL(a-13:0/i-21:0/i-24:0/i-14:0)[rac] (SMP0529376)

Organism: Mus musculus
Category: Metabolite Pathway / Metabolic

Summary:
Cardiolipin (CL) is an important component of the inner mitochondrial membrane where it constitutes about 20% of the total lipid composition. It is essential for the optimal function of numerous enzymes that are involved in mitochondrial energy metabolism (Wikipedia). Cardiolipin biosynthesis occurs mainly in the mitochondria, but there also exists an alternative synthesis route for CDP-diacylglycerol that takes place in the endoplasmic reticulum. This second route may supplement this pathway. All membrane-localized enzymes are coloured dark green in the image. First, dihydroxyacetone phosphate (or glycerone phosphate) from glycolysis is used by the cytosolic enzyme glycerol-3-phosphate dehydrogenase [NAD(+)] to synthesize sn-glycerol 3-phosphate. Second, the mitochondrial outer membrane enzyme glycerol-3-phosphate acyltransferase esterifies an acyl-group to the sn-1 position of sn-glycerol 3-phosphate to form 1-acyl-sn-glycerol 3-phosphate (lysophosphatidic acid or LPA). Third, the enzyme 1-acyl-sn-glycerol-3-phosphate acyltransferase converts LPA into phosphatidic acid (PA or 1,2-diacyl-sn-glycerol 3-phosphate) by esterifying an acyl-group to the sn-2 position of the glycerol backbone. PA is then transferred to the inner mitochondrial membrane to continue cardiolipin synthesis. Fourth, magnesium-dependent phosphatidate cytidylyltransferase catalyzes the conversion of PA into CDP-diacylglycerol. Fifth, CDP-diacylglycerol--glycerol-3-phosphate 3-phosphatidyltransferase synthesizes phosphatidylglycerophosphate (PGP). Sixth, phosphatidylglycerophosphatase and protein-tyrosine phosphatase dephosphorylates PGP to form phosphatidylglycerol (PG). Last, cardiolipin synthase catalyzes the synthesis of cardiolipin by transferring a phosphatidyl group from a second CDP-diacylglycerol to PG. It requires a divalent metal cation cofactor.

Reactions among these elements:
1. Dihydroxyacetone phosphate + NADH => Glycerol 3-phosphate + NAD; catalysed by Glycerol-3-phosphate dehydrogenase [NAD(+)], cytoplasmic (Gpd1)
2. Anteisotridecanoyl-CoA + Glycerol 3-phosphate => Coenzyme A + LysoPA(a-13:0/0:0); catalysed by Glycerol-3-phosphate acyltransferase
3. LysoPA(a-13:0/0:0) + Isoheneicosanoyl-CoA => PA(a-13:0/i-21:0) + Coenzyme A; catalysed by 1-Acyl-sn-glycerol-3-phosphate acyltransferase epsilon
4. Cytidine triphosphate + PA(a-13:0/i-21:0) => Pyrophosphate + CDP-DG(a-13:0/i-21:0); catalysed by Phosphatidate cytidylyltransferase 2
5. CDP-DG(a-13:0/i-21:0) + Glycerol 3-phosphate => PGP(a-13:0/i-21:0) + Cytidine monophosphate; catalysed by CDP-diacylglycerol--glycerol-3-phosphate 3-phosphatidyltransferase, mitochondrial

Proteins:
Glycerol-3-phosphate dehydrogenase [NAD(+)], cytoplasmic (Gpd1, P13707); Glycerol-3-phosphate dehydrogenase [NAD(+)], cytoplasmic (Gpd1, Q5DTS5); 1-Acyl-sn-glycerol-3-phosphate acyltransferase epsilon (Agpat5, Q9D1E8); 1-acyl-sn-glycerol-3-phosphate acyltransferase epsilon (Agpat5, Q8CGN6); Phosphatidate cytidylyltransferase 2 (Cds2, Q99L43); Phosphatidate cytidylyltransferase 2 (Cds2, Q6NSU1); CDP-diacylglycerol--glycerol-3-phosphate 3-phosphatidyltransferase, mitochondrial (Pgs1, Q8BHF7); CDP-diacylglycerol--glycerol-3-phosphate 3-phosphatidyltransferase, mitochondrial (Pgs1, Q8R4R7); Phosphatidylglycerophosphatase and protein-tyrosine phosphatase 1 (Ptpmt1, Q66GT5); Phosphatidylglycerophosphatase and protein-tyrosine phosphatase 1 (Ptpmt1, Q9D622); Glycerol-3-phosphate acyltransferase; Cardiolipin synthase

Genes in the diagram:
Gpam, Crls1

Metabolites:
Anteisotridecanoyl-CoA; CDP-DG(a-13:0/i-21:0); CDP-DG(i-24:0/i-14:0); Coenzyme A; Cytidine monophosphate; Cytidine triphosphate; Dihydroxyacetone phosphate; Glycerol 3-phosphate; Hydrogen Ion; Isoheneicosanoyl-CoA; LysoPA(a-13:0/0:0); NAD; NADH; PA(a-13:0/i-21:0); PG(16:0/16:0); PGP(a-13:0/i-21:0); Phosphate; Pyrophosphate; Water

References:
PMID 3027100, PMID 3755721, PMID 3015943, PMID 1721057, PMID 16682971, PMID 16141072